Path2Models BMID000000142434: Inositol phosphate metabolism
Organism: Propionibacterium acnes HL096PA1
9 reactions and 7 genes.
The model assigns no subsystems; reactions are grouped by the KEGG pathway of their KEGG reaction, so a group may be only a fragment of its pathway. Arrows are two-way because the pipeline did not curate directions.

- glycerone phosphate <-> D-glyceraldehyde 3-phosphate in the intracellular. D-glyceraldehyde-3-phosphate aldose-ketose-isomerase (EC 5.3.1.1), encoded by PAGK_1316.
- H(+) + 3D-3,5/4-trihydroxycyclohexane-1,2-dione + H2O <-> 2,4,6/3,5-pentahydroxycyclohexanone in the intracellular. 2,4,6/3,5-Pentahydroxycyclohexanone hydro-lyase (EC 4.2.1.44), encoded by PAGK_0485.
- H(+) + NADH(2-) + 2,4,6/3,5-pentahydroxycyclohexanone <-> myo-inositol + NAD(+) in the intracellular. myo-Inositol:NAD+ 2-oxidoreductase (EC 1.1.1.18), encoded by PAGK_0486.
- CoA + 3-oxopropanoate + NAD(+) <-> NADH(2-) + CO(2) + acetyl-CoA(4-) in the intracellular. 3-Oxopropanoate:NAD+ oxidoreductase (decarboxylating, CoA-acetylating) (EC 1.2.1.-, 1.2.1.18, 1.2.1.27), encoded by PAGK_0478.
- CO(2) + acetyl-CoA(4-) + NADPH <-> CoA + 3-oxopropanoate + NADP(+) in the intracellular. 3-Oxopropanoate:NADP+ oxidoreductase (decarboxylating, CoA-acetylating) (EC 1.2.1.-, 1.2.1.18), encoded by PAGK_0478.
- H(+) + NADH(2-) + 2D-2,3,5/4,6-pentahydroxycyclohexanone <-> 1D-chiro-inositol + NAD(+) in the intracellular. D-chiro-inositol:NAD+ oxidoreductase (EC 1.1.1.18, 1.1.1.n6), encoded by PAGK_0486.
- H(+) + 3D-3,5/4-trihydroxycyclohexane-1,2-dione + H2O <-> H(+) + 5-deoxy-D-glucuronate in the intracellular. 3D-(3,5/4)-Trihydroxycyclohexane-1,2-dione acylhydrolase (decyclizing) (EC 3.7.1.-, 3.7.1.n2), encoded by PAGK_0476.
- 5-dehydro-2-deoxy-D-gluconate <-> 5-deoxy-D-glucuronate in the intracellular. 5-Deoxy-glucuranate isomerase (EC 5.3.1.-, 5.3.1.n1), encoded by PAGK_0475.
- H(+) + 6-phosphonato-5-dehydro-2-deoxy-D-gluconate(3-) + ADP <-> 5-dehydro-2-deoxy-D-gluconate + ATP in the intracellular. ATP:5-dehydro-2-deoxy-D-gluconate 6-phosphotransferase (EC 2.7.1.92), encoded by PAGK_0473.